Fructose and mannose metabolism in Escherichia coli PA4
Subsystem of AGORA2 Escherichia coli PA4, a genome-scale metabolic model of Escherichia coli PA4, version 2.01. It holds 19 reactions and 22 genes.

1. D-Fructose 1-Phosphate D-Glyceraldehyde-3-Phosphate-Lyase (FBA2), EC 4.1.2.13
   D-Fructose 1-phosphate <=> Dihydroxyacetone phosphate + D-Glyceraldehyde  (cytosol)
   Genes: BC47_RS07765

2. L-fuculose 1-phosphate aldolase (FCLPA), EC 4.1.2.17
   L-Fuculose 1-phosphate <=> Dihydroxyacetone phosphate + (S)-lactaldehyde  (cytosol)
   Genes: BC47_RS08425

3. Rhamnulose-1-phosphate aldolase (RMPA), EC 4.1.2.19
   L-Rhamnulose 1-phosphate <=> Dihydroxyacetone phosphate + (S)-lactaldehyde  (cytosol)
   Genes: BC47_RS02770

4. L-fucose isomerase (FCI), EC 5.3.1.25
   L-fucose <=> L-fuculose  (cytosol)
   Genes: BC47_RS08415

5. L-fuculokinase (FCLK), EC 2.7.1.51
   ATP + L-fuculose => ADP + L-Fuculose 1-phosphate + proton  (cytosol)
   Genes: BC47_RS08410

6. Hexokinase (D-Mannose:ATP) (HEX4), EC 2.7.1.1, 2.7.1.7
   ATP + D-Mannose => ADP + proton + D-Mannose 6-phosphate  (cytosol)

7. Mannose-6-Phosphate Isomerase (MAN6PI), EC 5.3.1.8
   D-Mannose 6-phosphate <=> D-Fructose 6-phosphate  (cytosol)
   Genes: BC47_RS12215 or BC47_RS14760 or BC47_RS12305

8. mannitol-1-phosphate 5-dehydrogenase (M1PD), EC 1.1.1.17
   D-Mannitol 1-phosphate + Nicotinamide adenine dinucleotide <=> D-Fructose 6-phosphate + proton + Nicotinamide adenine dinucleotide - reduced  (cytosol)
   Genes: BC47_RS04440

9. sorbitol-6-phosphate dehydrogenase (SBTPD), EC 1.1.1.140
   Nicotinamide adenine dinucleotide + D-Sorbitol 6-phosphate <=> D-Fructose 6-phosphate + proton + Nicotinamide adenine dinucleotide - reduced  (cytosol)
   Genes: BC47_RS01980 or BC47_RS08900

10. Phosphomannomutase (PMANM), EC 5.4.2.8
   D-Mannose 1-phosphate <=> D-Mannose 6-phosphate  (cytosol)
   Genes: BC47_RS12220 or BC47_RS12310

11. Mannose-1-Phosphate Guanylyltransferase (GDP) (MAN1PT2), EC 2.7.7.22
   GDP + proton + D-Mannose 1-phosphate => GDP-alpha-D-mannose(2-) + hydrogenphosphate  (cytosol)
   Genes: BC47_RS12305 or BC47_RS12215

12. GDP-D-Mannose Dehydratase (GMAND), EC 4.2.1.47
   GDP-alpha-D-mannose(2-) => GDP-4-dehydro-6-deoxy-alpha-D-mannose(2-) + Water  (cytosol)
   Genes: BC47_RS12195 or BC47_RS12290

13. GDP-L-Fucose Synthase (GFUCS), EC 1.1.1.271
   GDP-4-dehydro-6-deoxy-alpha-D-mannose(2-) + proton + Nicotinamide adenine dinucleotide phosphate - reduced => GDP-L-fucose(2-) + Nicotinamide adenine dinucleotide phosphate  (cytosol)
   Genes: BC47_RS12295 or BC47_RS12200

14. Alpha-galactosidase (EC 3.2.1.22) (MANA4)
   Water + mannotriose (beta-1,4) <=> D-Galactose + Melibiose  (cytosol)
   Genes: BC47_RS01470

15. L-rhamnose isomerase (RMI), EC 5.3.1.14
   L-Rhamnose <=> L-Rhamnulose  (cytosol)
   Genes: BC47_RS02765

16. rhamnulokinase (RMK), EC 2.7.1.5
   ATP + L-Rhamnulose => ADP + proton + L-Rhamnulose 1-phosphate  (cytosol)
   Genes: BC47_RS02760

17. L-sorbose 1-phosphate reductase (SRBL1PR), EC 1.1.1.-
   Nicotinamide adenine dinucleotide phosphate - reduced + L-Sorbose 1-phosphate <=> Nicotinamide adenine dinucleotide phosphate + D-Sorbitol 6-phosphate  (cytosol)
   Genes: BC47_RS02005

18. xylose isomerase (XYLI2), EC 5.3.1.5
   D-glucose <=> D-Fructose  (cytosol)
   Genes: BC47_RS04565

19. Hexokinase (D-Fructose:ATP) (HEX7), EC 2.7.1.1, 2.7.1.4
   ATP + D-Fructose => ADP + D-Fructose 6-phosphate + proton  (cytosol)